# Cardiolipin Biosynthesis CL(18:4(6Z,9Z,12Z,15Z)/20:5(5Z,8Z,11Z,14Z,17Z)/18:2(9Z,12Z)/16:1(9Z)) (PW222009)

Organism: Homo sapiens
Category: Metabolic

## Summary
Cardiolipin (CL) is an important component of the inner mitochondrial membrane where it constitutes about 20% of the total lipid composition. It is essential for the optimal function of numerous enzymes that are involved in mitochondrial energy metabolism (Wikipedia). Cardiolipin biosynthesis occurs mainly in the mitochondria, but there also exists an alternative synthesis route for CDP-diacylglycerol that takes place in the endoplasmic reticulum. This second route may supplement this pathway. All membrane-localized enzymes are coloured dark green in the image. First, dihydroxyacetone phosphate (or glycerone phosphate) from glycolysis is used by the cytosolic enzyme glycerol-3-phosphate dehydrogenase [NAD(+)] to synthesize sn-glycerol 3-phosphate. Second, the mitochondrial outer membrane enzyme glycerol-3-phosphate acyltransferase esterifies an acyl-group to the sn-1 position of sn-glycerol 3-phosphate to form 1-acyl-sn-glycerol 3-phosphate (lysophosphatidic acid or LPA). Third, the enzyme 1-acyl-sn-glycerol-3-phosphate acyltransferase converts LPA into phosphatidic acid (PA or 1,2-diacyl-sn-glycerol 3-phosphate) by esterifying an acyl-group to the sn-2 position of the glycerol backbone. PA is then transferred to the inner mitochondrial membrane to continue cardiolipin synthesis. Fourth, magnesium-dependent phosphatidate cytidylyltransferase catalyzes the conversion of PA into CDP-diacylglycerol. Fifth, CDP-diacylglycerol--glycerol-3-phosphate 3-phosphatidyltransferase synthesizes phosphatidylglycerophosphate (PGP). Sixth, phosphatidylglycerophosphatase and protein-tyrosine phosphatase dephosphorylates PGP to form phosphatidylglycerol (PG). Last, cardiolipin synthase catalyzes the synthesis of cardiolipin by transferring a phosphatidyl group from a second CDP-diacylglycerol to PG. It requires a divalent metal cation cofactor.

## Proteins
Glycerol-3-phosphate dehydrogenase [NAD(+)], cytoplasmic (GPD1, P21695); 1-Acyl-sn-glycerol-3-phosphate acyltransferase epsilon (AGPAT5, Q9NUQ2); Phosphatidate cytidylyltransferase 2 (CDS2, O95674); CDP-diacylglycerol--glycerol-3-phosphate 3-phosphatidyltransferase, mitochondrial (PGS1, Q32NB8); Phosphatidylglycerophosphatase and protein-tyrosine phosphatase 1 (PTPMT1, Q8WUK0); Cardiolipin synthase (CRLS1, Q9UJA2); Glycerol-3-phosphate acyltransferase

## Genes in the diagram
GPAM

## Metabolites
CDP-DG(18:2(9Z,12Z)/16:1(9Z)); Coenzyme A; Cytidine monophosphate; Cytidine triphosphate; Dihydroxyacetone phosphate; Eicosapentaenoyl-CoA; Glycerol 3-phosphate; Hydrogen Ion; LysoPA(18:4(6Z,9Z,12Z,15Z)/0:0); NAD; NADH; PA(18:4(6Z,9Z,12Z,15Z)/20:5(5Z,8Z,11Z,14Z,17Z)); PG(16:0/16:0); Phosphate; Pyrophosphate; Stearidonoyl-CoA; Water

## Reactions among these elements
1. Dihydroxyacetone phosphate + NADH => Glycerol 3-phosphate + NAD; catalysed by Glycerol-3-phosphate dehydrogenase [NAD(+)], cytoplasmic (GPD1)
2. Stearidonoyl-CoA + Glycerol 3-phosphate => Coenzyme A + LysoPA(18:4(6Z,9Z,12Z,15Z)/0:0); catalysed by Glycerol-3-phosphate acyltransferase (GPAM)
3. LysoPA(18:4(6Z,9Z,12Z,15Z)/0:0) + Eicosapentaenoyl-CoA => Coenzyme A + PA(18:4(6Z,9Z,12Z,15Z)/20:5(5Z,8Z,11Z,14Z,17Z)); catalysed by 1-Acyl-sn-glycerol-3-phosphate acyltransferase epsilon

## References
PMID 16678169, PMID 21173190, PMID 22409430, PMID 16460752